One subsystem of PS (uditakankananonononono/mega27-02-virtual-cell), a genome-scale metabolic model of an organism or community that the file does not name: 3 reactions and 6 genes.
The model file names no subsystems; reactions are grouped by the subsystem or pathway that their identifiers have in BiGG, VMH, KEGG or MetaCyc, so a group may be only a fragment of its pathway.

1. Menaquinol oxidase  71 protons
   2 H+ [cytosol] + Menaquinol 7 [cytosol] + 0.5 O2 [cytosol] -> H2O [cytosol] + 2 H+ [extracellular space] + Menaquinone 7 [cytosol]
   Genes: Dsui_0878

2. NADH dehydrogenase  Menaquinone 7  no proton
   H+ + Menaquinone 7 + Nicotinamide adenine dinucleotide - reduced -> Menaquinol 7 + Nicotinamide adenine dinucleotide  (cytosol)
   Genes: Dsui_1021 or Dsui_3442

3. Nitrate reductase
   2 H+ [cytosol] + Menaquinol 7 [cytosol] + Nitrate [cytosol] -> H2O [cytosol] + 2 H+ [extracellular space] + Menaquinone 7 [cytosol] + Nitrite [cytosol]
   Genes: Dsui_1826 or (Dsui_0148 and Dsui_0149)

Subsystem: Membrane bioenergetics